One subsystem of bin36.mdl (vicru93/Community-scale-metabolic-modelling-in-AD), a genome-scale metabolic model of an organism or community that the file does not name: 8 reactions and 10 genes.
The model file names no subsystems; reactions are grouped by the subsystem or pathway that their identifiers have in BiGG, VMH, KEGG or MetaCyc, so a group may be only a fragment of its pathway.

reaction | equation | compartment | EC | gene rule | PMID
UDP-N-acetylmuramoyl-L-alanyl-D-glutamyl-L-lysine:alanyl-D-alanine | ATP + Ala-Ala + UDP-N-acetylmuramoyl-L-alanyl-gamma-D-glutamyl-L-lysine → ADP + Phosphate + H+ + UDPMurAc(oyl-L-Ala-D-gamma-Glu-L-Lys-D-Ala-D-Ala) | cytosol | 6.3.2.10 | bin36.fa_assembly.RAST.CDS.745 and bin36.fa_assembly.RAST.CDS.745_mRNA | -
UDPMurAc(oyl-L-Ala-D-gamma-Glu-L-Lys-D-Ala-D-Ala):undecaprenyl-phosphate phospho-N-acetylmuramoyl-pentapeptide-transferase | Undecaprenylphosphate + UDPMurAc(oyl-L-Ala-D-gamma-Glu-L-Lys-D-Ala-D-Ala) ⇌ UMP + MurAc(oyl-L-Ala-D-gamma-Glu-L-Lys-D-Ala-D-Ala)-diphospho- undecaprenol | cytosol | 2.7.8.13 | bin36.fa_assembly.RAST.CDS.746 and bin36.fa_assembly.RAST.CDS.746_mRNA | -
UDP-N-acetylmuramoyl-L-alanyl-gamma-D-glutamyl-meso-2,6-diaminopimeloyl-D-alanyl-D-alanine:undecaprenyl-phosphate phospho-N-acetylmuramoyl-pentapeptide-transferase | Undecaprenylphosphate + UDP-N-acetylmuramoyl-L-alanyl-D-glutamyl-6-carboxy-L-lysyl-D-alanyl- D-alanine ⇌ UMP + Undecaprenyl-diphospho-N-acetylmuramoyl-L-alanyl-D-glutamyl-meso-2-6-diaminopimeloyl-D-alanyl-D-alanine | cytosol | 2.7.8.13 | bin36.fa_assembly.RAST.CDS.746 and bin36.fa_assembly.RAST.CDS.746_mRNA | -
UDP-N-acetyl-D-glucosamine:undecaprenyl-diphospho-N-acetylmuramoyl-L-alanyl-gamma-D-glutamyl-meso-2,6-diaminopimeloyl-D-alanyl-D-alanine 4-beta-N-acetylglucosaminlytransferase | UDP-N-acetylglucosamine + Undecaprenyl-diphospho-N-acetylmuramoyl-L-alanyl-D-glutamyl-meso-2-6-diaminopimeloyl-D-alanyl-D-alanine ⇌ UDP + Undecaprenyl-diphospho-N-acetylmuramoyl--N-acetylglucosamine-L-ala-D-glu-meso-2-6-diaminopimeloyl-D-ala-D-ala | cytosol | 2.4.1.227 | bin36.fa_assembly.RAST.CDS.750_mRNA and bin36.fa_assembly.RAST.CDS.750 | -
Undecaprenyl-diphospho-N-acetylmuramoyl-(N-acetylglucosamine)- | ATP + NH3 + Undecaprenyl-diphospho-N-acetylmuramoyl--N-acetylglucosamine-L-ala-D-glu-meso-2-6-diaminopimeloyl-D-ala-D-ala → ADP + Phosphate + H+ + Undecaprenyl-diphospho-N-acetylmuramoyl-(N-acetylglucosamine)-L-alanyl-D-glutaminyl-meso-2,6-diaminopimeloyl-D-alanyl-D-alanine | cytosol | 6.3.1.2 | bin36.fa_assembly.RAST.CDS.1941_mRNA and bin36.fa_assembly.RAST.CDS.1941 | -
UDP-N-acetyl-D-glucosamine:N-acetyl-alpha-D-muramyl(oyl-L-Ala-gamma-D-Glu-L-Lys-D-Ala-D-Ala)-diphosphoundecaprenol 4-beta-N-acetylglucosaminlytransferase | UDP-N-acetylglucosamine + MurAc(oyl-L-Ala-D-gamma-Glu-L-Lys-D-Ala-D-Ala)-diphospho- undecaprenol ⇌ UDP + Undecaprenyl-diphospho-N-acetylmuramoyl-(N-acetylglucosamine)-L-alanyl-gamma-D-glutamyl-L-lysyl-D-alanyl-D-alanine | cytosol | 2.4.1.227 | bin36.fa_assembly.RAST.CDS.750_mRNA and bin36.fa_assembly.RAST.CDS.750 | -
Undecaprenyl-diphospho-N-acetylmuramoyl-(N-acetylglucosamine)-L-alanyl-gamma-D-glutamyl-L-lysyl-D-alanyl-D-alanine:ammonia ligase (ADP-forming) | ATP + NH3 + Undecaprenyl-diphospho-N-acetylmuramoyl-(N-acetylglucosamine)-L-alanyl-gamma-D-glutamyl-L-lysyl-D-alanyl-D-alanine → ADP + Phosphate + H+ + Undecaprenyl-diphospho-N-acetylmuramoyl-(N-acetylglucosamine)-L-alanyl-D-isoglutaminyl-L-lysyl-D-alanyl-D-alanine | cytosol | 6.3.5.- | bin36.fa_assembly.RAST.CDS.1941_mRNA and bin36.fa_assembly.RAST.CDS.1941 | -
Undecaprenyl-diphosphate phosphohydrolase | H2O + Bactoprenyl diphosphate → Phosphate + 2 H+ + Undecaprenylphosphate | cytosol | 3.6.1.27 | bin36.fa_assembly.RAST.CDS.415_mRNA and bin36.fa_assembly.RAST.CDS.415 | -

Subsystem: Peptidoglycan biosynthesis